Peptidoglycan biosynthesis in Proteus mirabilis HI4320
Subsystem of 529507.6 (emmamglass/ProbioticsAndWomensHealth), a genome-scale metabolic model of Proteus mirabilis HI4320. It holds 6 reactions and 11 genes.
The model file names no subsystems; reactions are grouped by the subsystem or pathway that their identifiers have in BiGG, VMH, KEGG or MetaCyc, so a group may be only a fragment of its pathway.
Gene identifiers with a prefix, such as net:Neut_0908, appear to be sequence matches in KEGG and can belong to other species.

1. Udp-N-Acetylmuramoyl-L-Alanyl-D-Glutamyl-L-Lysine:Alanyl-D-Alanine Ligase (Adp-Forming) (rxn03140_c), EC 6.3.2.10
   UDP-N-acetylmuramoyl-L-alanyl-D-glutamyl-L-lysine + ATP + Ala-Ala <=> UDP-N-acetylmuramoyl-L-alanyl-D-glutamyl-L-lysyl-D-alanyl-D-alanine + ADP + Phosphate + H+  (cytosol)
   Genes: net:Neut_0908 or halk:CUU95_12670 or hmo:HM1_1592 or pmr:PMI2074

2. Undecaprenyl-diphosphate phosphohydrolase (rxn03901_c), EC 3.6.1.27
   Bactoprenyl diphosphate + H2O => Undecaprenylphosphate + Phosphate + 2 H+  (cytosol)
   Genes: pmib:BB2000_0743 or tmai:FVE67_06405 or psed:DM292_00360 or cari:FNU76_10650

3. Udpmurac(Oyl-L-Ala-D-Gamma-Glu-L-Lys-D-Ala-D-Ala):Undecaprenyl-Phosphate Phospho-N-Acetylmuramoyl-Pentapeptide-Transferase (rxn03903_c), EC 2.7.8.13
   UDPMurAc(oyl-L-Ala-D-gamma-Glu-L-Lys-D-Ala-D-Ala) + Undecaprenylphosphate <=> MurAc(oyl-L-Ala-D-gamma-Glu-L-Lys-D-Ala-D-Ala)-diphospho- undecaprenol + UMP  (cytosol)
   Genes: pmr:PMI2073

4. Udp-N-Acetylmuramoyl-L-Alanyl-Gamma-D-Glutamyl-Meso-2,6-Diaminopimeloyl-D-Alanyl-D-Alanine:Undecaprenyl-Phosphate Phospho-N-Acetylmuramoyl-Pentapeptide-Transferase (rxn03904_c), EC 2.7.8.13
   Undecaprenylphosphate + UDP-N-acetylmuramoyl-L-alanyl-D-glutamyl-6-carboxy-L-lysyl-D-alanyl- D-alanine <=> UMP + Undecaprenyl-diphospho-N-acetylmuramoyl-L-alanyl-D-glutamyl-meso-2-6-diaminopimeloyl-D-alanyl-D-alanine  (cytosol)
   Genes: pmr:PMI2073

5. Udp-N-Acetyl-D-Glucosamine:Undecaprenyl-Diphospho-N-Acetylmuramoyl-L-Alanyl-Gamma-D-Glutamyl-Meso-2,6-Diaminopimeloyl-D-Alanyl-D-Alanine 4-Beta-N-Acetylglucosaminlytransferase (rxn03408_c), EC 2.4.1.227
   Undecaprenyl-diphospho-N-acetylmuramoyl-L-alanyl-D-glutamyl-meso-2-6-diaminopimeloyl-D-alanyl-D-alanine + UDP-N-acetylglucosamine <=> Undecaprenyl-diphospho-N-acetylmuramoyl--N-acetylglucosamine-L-ala-D-glu-meso-2-6-diaminopimeloyl-D-ala-D-ala + UDP  (cytosol)
   Genes: lxy:O159_16300 or pmr:PMI2070

6. Udp-N-Acetyl-D-Glucosamine:N-Acetyl-Alpha-D-Muramyl(Oyl-L-Ala-Gamma-D-Glu-L-Lys-D-Ala-D-Ala)-Diphosphoundecaprenol 4-Beta-N-Acetylglucosaminlytransferase (rxn03933_c), EC 2.4.1.227
   MurAc(oyl-L-Ala-D-gamma-Glu-L-Lys-D-Ala-D-Ala)-diphospho- undecaprenol + UDP-N-acetylglucosamine <=> Undecaprenyl-diphospho-N-acetylmuramoyl-(N-acetylglucosamine)-L-alanyl-gamma-D-glutamyl-L-lysyl-D-alanyl-D-alanine + UDP  (cytosol)
   Genes: lxy:O159_16300 or pmr:PMI2070